Arginine and proline metabolism in Acidaminococcus sp. CAG:542 (metagenomic species pangenome msp_0744)
Subsystem of Gut microbiome atlas model msp_0744, a genome-scale metabolic model of Acidaminococcus sp. CAG:542 (metagenomic species pangenome msp_0744). It holds 19 reactions.
The model file names no subsystems; reactions are grouped by the subsystem or pathway that their identifiers have in BiGG, VMH, KEGG or MetaCyc, so a group may be only a fragment of its pathway.

1. L-Arginine carboxy-lyase (rxn00405), EC 4.1.1.19
   L-Arginine + H+ => CO2 + Agmatine  (cytosol)

2. Agmatine amidinohydrolase (rxn00858), EC 3.5.3.11
   H2O + Agmatine => Urea + Putrescine  (cytosol)

3. Agmatine iminohydrolase (rxn01029), EC 3.5.3.12
   H2O + Agmatine => NH3 + N-Carbamoylputrescine  (cytosol)

4. N-Carbamoylputrescine amidohydrolase (rxn00853), EC 3.5.1.53
   H2O + 2 H+ + N-Carbamoylputrescine => CO2 + NH3 + Putrescine  (cytosol)

5. L-Ornithine carboxy-lyase (rxn00470), EC 4.1.1.17
   Ornithine + H+ => CO2 + Putrescine  (cytosol)

6. L-Proline:NAD+ 5-oxidoreductase (rxn00929), EC 1.5.1.2
   NAD + L-Proline <=> NADH + H+ + 1-Pyrroline-5-carboxylate  (cytosol)

7. L-Proline:NADP+ 5-oxidoreductase (rxn00931), EC 1.5.1.2
   NADP + L-Proline <=> NADPH + H+ + 1-Pyrroline-5-carboxylate  (cytosol)

8. Carbamoyl-phosphate:L-ornithine carbamoyltransferase (rxn01019), EC 2.1.3.3
   Ornithine + Carbamoylphosphate => Phosphate + 2 H+ + Citrulline  (cytosol)

9. 4-Aminobutyraldehyde:NAD+ oxidoreductase (rxn01459), EC 1.2.1.3
   H2O + NADP + 4-Aminobutanal => NADPH + 2 H+ + GABA  (cytosol)

10. N2-Acetyl-L-ornithine:2-oxoglutarate aminotransferase (rxn01637), EC 2.6.1.11
   2-Oxoglutarate + N-Acetylornithine <=> L-Glutamate + 2-Acetamido-5-oxopentanoate  (cytosol)

11. ATP:L-glutamate 5-phosphotransferase (rxn00179), EC 2.7.2.11
   ATP + L-Glutamate + H+ <=> ADP + L-Glutamyl 5-phosphate  (cytosol)

12. L-Glutamate-5-semialdehyde:NADP+ 5-oxidoreductase (phosphorylationg) (rxn02373), EC 1.2.1.41
   NADP + Phosphate + L-Glutamate5-semialdehyde <=> NADPH + L-Glutamyl 5-phosphate  (cytosol)

13. N-Acetyl-L-glutamate-5-semialdehyde:NADP+ 5-oxidoreductase (rxn02465), EC 1.2.1.38
   NADP + Phosphate + 2-Acetamido-5-oxopentanoate <=> NADPH + n-acetylglutamyl-phosphate  (cytosol)

14. ATP:N-acetyl-L-glutamate 5-phosphotransferase (rxn01917), EC 2.7.2.8
   ATP + H+ + N-Acetyl-L-glutamate <=> ADP + n-acetylglutamyl-phosphate  (cytosol)

15. 4-aminobutanal:NAD+ 1-oxidoreductase (rxn01851), EC 1.2.1.19, 1.2.1.3
   H2O + NAD + 4-Aminobutanal => NADH + 2 H+ + GABA  (cytosol)

16. 4-Guanidinobutanamide amidohydrolase (rxn02275), EC 3.5.1.4
   H2O + 4-Guanidinobutanamide => NH3 + 4-Guanidinobutanoate  (cytosol)

17. trans-4-Hydroxy-L-proline:NAD+ 5-oxidoreductase (rxn02356), EC 1.5.1.2, 1.5.1.12
   NAD + trans-4-Hydroxy-L-proline <=> NADH + H+ + 3-Hydroxy-L-1-pyrroline-5-carboxylate  (cytosol)

18. trans-4-Hydroxy-L-proline:NADP+ 5-oxidoreductase (rxn02358), EC 1.5.1.2, 1.5.1.12
   NADP + trans-4-Hydroxy-L-proline <=> NADPH + H+ + 3-Hydroxy-L-1-pyrroline-5-carboxylate  (cytosol)

19. N4-Acetylaminobutanal:NAD+ oxidoreductase (rxn03423), EC 1.2.1.3
   H2O + NAD + N4-Acetylaminobutanal => NADH + 2 H+ + 4-Acetamidobutanoate  (cytosol)